Cardiolipin Biosynthesis CL(18:1(9Z)/22:5(7Z,10Z,13Z,16Z,19Z)/22:6(4Z,7Z,10Z,13Z,16Z,19Z)/16:0) (SMP0216229, PW217922)

Organism: Homo sapiens
Category: Metabolite Pathway / Metabolic

Summary:
Cardiolipin (CL) is an important component of the inner mitochondrial membrane where it constitutes about 20% of the total lipid composition. It is essential for the optimal function of numerous enzymes that are involved in mitochondrial energy metabolism (Wikipedia). Cardiolipin biosynthesis occurs mainly in the mitochondria, but there also exists an alternative synthesis route for CDP-diacylglycerol that takes place in the endoplasmic reticulum. This second route may supplement this pathway. All membrane-localized enzymes are coloured dark green in the image. First, dihydroxyacetone phosphate (or glycerone phosphate) from glycolysis is used by the cytosolic enzyme glycerol-3-phosphate dehydrogenase [NAD(+)] to synthesize sn-glycerol 3-phosphate. Second, the mitochondrial outer membrane enzyme glycerol-3-phosphate acyltransferase esterifies an acyl-group to the sn-1 position of sn-glycerol 3-phosphate to form 1-acyl-sn-glycerol 3-phosphate (lysophosphatidic acid or LPA). Third, the enzyme 1-acyl-sn-glycerol-3-phosphate acyltransferase converts LPA into phosphatidic acid (PA or 1,2-diacyl-sn-glycerol 3-phosphate) by esterifying an acyl-group to the sn-2 position of the glycerol backbone. PA is then transferred to the inner mitochondrial membrane to continue cardiolipin synthesis. Fourth, magnesium-dependent phosphatidate cytidylyltransferase catalyzes the conversion of PA into CDP-diacylglycerol. Fifth, CDP-diacylglycerol--glycerol-3-phosphate 3-phosphatidyltransferase synthesizes phosphatidylglycerophosphate (PGP). Sixth, phosphatidylglycerophosphatase and protein-tyrosine phosphatase dephosphorylates PGP to form phosphatidylglycerol (PG). Last, cardiolipin synthase catalyzes the synthesis of cardiolipin by transferring a phosphatidyl group from a second CDP-diacylglycerol to PG. It requires a divalent metal cation cofactor.

Reactions among these elements:
1. Dihydroxyacetone phosphate + NADH => Glycerol 3-phosphate + NAD; catalysed by Glycerol-3-phosphate dehydrogenase [NAD(+)], cytoplasmic (GPD1)
2. Oleoyl-CoA + Glycerol 3-phosphate => Coenzyme A + LysoPA(18:1(9Z)/0:0); catalysed by Glycerol-3-phosphate acyltransferase (GPAM), glycerol-3-phosphate acyltransferase
3. LysoPA(18:1(9Z)/0:0) + Clupanodonoyl-CoA => PA(18:1(9Z)/22:5(7Z,10Z,13Z,16Z,19Z)) + Coenzyme A; catalysed by 1-Acyl-sn-glycerol-3-phosphate acyltransferase epsilon (AGPAT5)
4. Cytidine triphosphate + PA(18:1(9Z)/22:5(7Z,10Z,13Z,16Z,19Z)) => Pyrophosphate + CDP-DG(18:1(9Z)/22:5(7Z,10Z,13Z,16Z,19Z)); catalysed by Phosphatidate cytidylyltransferase 2 (CDS2)
5. CDP-DG(18:1(9Z)/22:5(7Z,10Z,13Z,16Z,19Z)) + Glycerol 3-phosphate => PGP(18:1(9Z)/22:5(7Z,10Z,13Z,16Z,19Z)) + Cytidine monophosphate; catalysed by CDP-diacylglycerol--glycerol-3-phosphate 3-phosphatidyltransferase, mitochondrial (PGS1)

Proteins:
Glycerol-3-phosphate dehydrogenase [NAD(+)], cytoplasmic (GPD1, P21695); 1-Acyl-sn-glycerol-3-phosphate acyltransferase epsilon (AGPAT5, Q9NUQ2); Phosphatidate cytidylyltransferase 2 (CDS2, O95674); CDP-diacylglycerol--glycerol-3-phosphate 3-phosphatidyltransferase, mitochondrial (PGS1, Q32NB8); Phosphatidylglycerophosphatase and protein-tyrosine phosphatase 1 (PTPMT1, Q8WUK0); Cardiolipin synthase (CRLS1, Q9UJA2); Glycerol-3-phosphate acyltransferase

Genes in the diagram:
GPAM

Metabolites:
CDP-DG(18:1(9Z)/22:5(7Z,10Z,13Z,16Z,19Z)); CDP-DG(22:6(4Z,7Z,10Z,13Z,16Z,19Z)/16:0); Clupanodonoyl-CoA; Coenzyme A; Cytidine monophosphate; Cytidine triphosphate; Dihydroxyacetone phosphate; Glycerol 3-phosphate; Hydrogen Ion; LysoPA(18:1(9Z)/0:0); NAD; NADH; Oleoyl-CoA; PA(18:1(9Z)/22:5(7Z,10Z,13Z,16Z,19Z)); PG(16:0/16:0); PGP(18:1(9Z)/22:5(7Z,10Z,13Z,16Z,19Z)); Phosphate; Pyrophosphate; Water

References:
PMID 16678169, PMID 21173190, PMID 22409430, PMID 16460752, PMID 24549054, PMID 7772607, PMID 14702039, PMID 17974005